One subsystem of AGORA 1.03 Citrobacter youngae ATCC 29220, a genome-scale metabolic model of Citrobacter youngae ATCC 29220: 9 reactions and 8 genes.

1. Ferrochelatase, Cytosol
   Fe2+ + Protoporphyrin → 2 H+ + Protoheme  (cytosol)
   Genes: 500640.5.peg.3012

2. Heme O synthase, EC 2.5.1.-
   Farnesyl diphosphate + H2O + Protoheme → Heme O + Diphosphate  (cytosol)
   Genes: 500640.5.peg.2959

3. glutamate-1-semialdehyde aminotransferase, EC 5.4.3.8
   L-Glutamate 1-semialdehyde ⇌ 5-Amino-4-oxopentanoate  (cytosol)
   Genes: 500640.5.peg.956

4. Porphobilinogen Synthase, EC 4.2.1.24
   2 5-Amino-4-oxopentanoate → 2 H2O + H+ + Porphobilinogen  (cytosol)
   Genes: 500640.5.peg.2897

5. Hydroxymethylbilane Synthase, EC 2.5.1.61, 4.3.1.8
   H2O + 4 Porphobilinogen → Hydroxymethylbilane + 4 Ammonium  (cytosol)
   Genes: 500640.5.peg.4533

6. Uroporphyrinogen-Iii Synthase, EC 4.2.1.75
   Hydroxymethylbilane → H2O + Uroporphyrinogen III  (cytosol)
   Genes: 500640.5.peg.4532

7. Uroporphyrinogen Decarboxylase (Uroporphyrinogen Iii), EC 4.1.1.37
   4 H+ + Uroporphyrinogen III → 4 CO2 + Coproporphyrinogen III  (cytosol)
   Genes: 500640.5.peg.3538

8. Coproporphyrinogen Oxidase (O2 Required), EC 1.3.3.3
   Coproporphyrinogen III + 2 H+ + O2 → 2 CO2 + 2 H2O + Protoporphyrinogen IX  (cytosol)
   Genes: 500640.5.peg.2696

9. uroporphyrinogen decarboxylase (uroporphyrinogen I)
   UroporphyrinogenI + 4 H+ → 4 CO2 + Coproporphyrinogen I  (cytosol)
   Genes: 500640.5.peg.3538

Genes: 500640.5.peg.2696, 500640.5.peg.3012, 500640.5.peg.956, 500640.5.peg.2959, 500640.5.peg.4533, 500640.5.peg.2897, 500640.5.peg.4532, 500640.5.peg.3538

Subsystem: Heme synthesis